AGORA2 Escherichia coli O104 H4 str Ec11 9450: Lysine metabolism
Organism: Escherichia coli O104 H4 str Ec11 9450
21 reactions and 23 genes.

reaction | equation | compartment | EC | gene rule | PMID
ACCOALYS2: Lysine biosynthesis AAA pathway 2/AcetylCoA to Lysine | N2-Acetyl-L-aminoadipyl-delta-phosphate + Nicotinamide adenine dinucleotide phosphate - reduced → N2-Acetyl-L-aminoadipate semialdehyde + Nicotinamide adenine dinucleotide phosphate + hydrogenphosphate | cytosol | - | WP_001289162.1 or MO3_RS12860 or WP_000799956.1 | -
CELYSOR: N2-(D-1-carboxylethyl)-L-lysine:NADP+ oxidoreductase (L-lysine-forming) | Water + Lysopine + Nicotinamide adenine dinucleotide phosphate ⇌ proton + L-lysine + Nicotinamide adenine dinucleotide phosphate - reduced + Pyruvate | cytosol | - | WP_001295331.1 or MO3_RS05590 | -
LYSAM: Lysine 2,3-aminomutase (EC 5.4.3.2) | L-lysine ⇌ (3S)-3,6-Diaminohexanoate | cytosol | 5.4.3.2 | MO3_RS08700 | -
LYSDC: lysine decarboxylase | proton + L-lysine → 1,5-Diaminopentane + Carbon dioxide | cytosol | 4.1.1.18 | (WP_000978647.1 or WP_001295380.1) or MO3_RS08960 or MO3_RS06555 | -
DAPAT: Cadaverine aminotranferase | 1,5-Diaminopentane + 2-Oxoglutarate → L-glutamate + Water + proton + Piperideine | cytosol | - | - | -
APTNAT: 5-aminopentanoate:2-oxoglutarate aminotransferase | 5-Aminopentanoate + 2-Oxoglutarate ⇌ L-glutamate + 5-Oxopentanoate | cytosol | 2.6.1.48 | - | -
SDPTA: succinyldiaminopimelate transaminase | 2-Oxoglutarate + N-Succinyl-LL-2,6-diaminoheptanedioate ⇌ L-glutamate + N-Succinyl-2-L-amino-6-oxoheptanedioate | cytosol | 2.6.1.17 | 1240758.3.2408_8.peg | -
OXPTNDH: glutarate-semialdehyde:NAD+ oxidoreductase | Water + Nicotinamide adenine dinucleotide + 5-Oxopentanoate ⇌ Glutarate + 2 proton + Nicotinamide adenine dinucleotide - reduced | cytosol | 1.2.1.20 | - | -
GLCOAS: glutaryl-CoA synthetase | ATP + Coenzyme A + Glutarate → ADP + glutaryl-CoA(5-) + hydrogenphosphate | cytosol | 6.2.1.6 | - | -
PPRDNDH: Piperideine dehydrogenase | 2 Water + Nicotinamide adenine dinucleotide + Piperideine → 5-Aminopentanoate + proton + Nicotinamide adenine dinucleotide - reduced | cytosol | 1.5.1 | - | -
LYSR: Lysine racemase | L-lysine ⇌ D-lysine | cytosol | - | MO3_RS18440 or MO3_RS10380 | -
DAHAM: D-2,6-Diaminohexanoic acid 5,6-aminomutase | D-lysine ⇌ 2,5-Diaminohexanoate | cytosol | - | WP_000045290.1 | -
4HTHDS: 4-hydroxy-tetrahydrodipicolinate synthase | L-Aspartate 4-semialdehyde + Pyruvate ⇌ 4-hydroxy-tetrahydrodipicolinate + Water + proton | cytosol | - | 1240758.3.1422.peg | -
4HTHDR: 4-hydroxy-tetrahydrodipicolinate reductase | 4-hydroxy-tetrahydrodipicolinate + proton + Nicotinamide adenine dinucleotide - reduced ⇌ Water + Nicotinamide adenine dinucleotide + 2,3,4,5-Tetrahydrodipicolinate | cytosol | - | 1240758.3.3702.peg | -
THDPS: tetrahydrodipicolinate succinylase | Water + Succinyl-CoA + 2,3,4,5-Tetrahydrodipicolinate → Coenzyme A + N-Succinyl-2-L-amino-6-oxoheptanedioate | cytosol | 2.3.1.117 | 1240758.3.3845.peg | -
DAPDA: N-acetyl-L,L-diaminopimelate deacetylase | Water + N6-Acetyl-LL-2,6-diaminoheptanedioate ⇌ LL-2,6-Diaminoheptanedioate + Acetate | cytosol | 3.5.1.47 | 1240758.3.2990_17.peg | -
DAPE: diaminopimelate epimerase | LL-2,6-Diaminoheptanedioate ⇌ meso-2,6-Diaminoheptanedioate | cytosol | 5.1.1.7 | MO3_RS10555 or WP_001160654.1 | -
DAPDC: diaminopimelate decarboxylase | meso-2,6-Diaminoheptanedioate + proton → Carbon dioxide + L-lysine | cytosol | 4.1.1.20 | 1240758.3.1105_21.peg | -
HMR_6975: HMR 6975 | S-Adenosyl-L-methionine + Peptidyl-L-lysine → Protein N6-Methyl-L-Lysine + S-Adenosyl-L-homocysteine | cytosol | 2.1.1.43 | MO3_RS18950 | -
HMR_6976: S-Adenosyl-L-Methionine:Cytochrome-C-L-Lysine N6-Methyltransferase | Protein N6-Methyl-L-Lysine + S-Adenosyl-L-methionine → Protein N6,N6-dimethyl-L-lysine + S-Adenosyl-L-homocysteine | cytosol | 2.1.1.43 | MO3_RS18950 | -
SDPDS: succinyl-diaminopimelate desuccinylase | Water + N-Succinyl-LL-2,6-diaminoheptanedioate → LL-2,6-Diaminoheptanedioate + Succinate | cytosol | 3.5.1.18 | 1240758.3.1414.peg | -

Genes: 1240758.3.3702.peg, 1240758.3.1422.peg, WP_001289162.1, MO3_RS12860, WP_000799956.1, WP_001295331.1, MO3_RS05590, WP_000045290.1, 1240758.3.2990_17.peg, 1240758.3.1105_21.peg, MO3_RS10555, WP_001160654.1, MO3_RS18950, MO3_RS08700, WP_000978647.1, WP_001295380.1, MO3_RS08960, MO3_RS06555, MO3_RS18440, MO3_RS10380, 1240758.3.1414.peg, 1240758.3.2408_8.peg, 1240758.3.3845.peg